Organism: Homo sapiens
Category: Metabolite Pathway / Metabolic

Steps
1. NADH + Dihydroxyacetone phosphate + Hydrogen Ion => NAD + Glycerol 3-phosphate; catalyst: Glycerol-3-phosphate dehydrogenase [NAD(+)], cytoplasmic (GPD1)
2. Eicosanoyl-CoA + Glycerol 3-phosphate => Coenzyme A + LPA(20:0/0:0); catalyst: Glycerol-3-phosphate acyltransferase 1, mitochondrial (GPAM)
3. LPA(20:0/0:0) + Myristoleoyl-CoA => Coenzyme A + PA(20:0/14:1(9Z)); catalyst: 1-acyl-sn-glycerol-3-phosphate acyltransferase alpha (AGPAT1)
4. Water + PA(20:0/14:1(9Z)) => DG(20:0/14:1(9Z)/0:0) + Phosphate; catalyst: Phosphatidate phosphatase LPIN1 (LPIN1)
5. gamma-Linolenoyl-CoA + DG(20:0/14:1(9Z)/0:0) => TG(20:0/14:1(9Z)/18:3(6Z,9Z,12Z)) + Coenzyme A; catalyst: Diacylglycerol O-acyltransferase 1 (DGAT1)

Linked pathways
Glycolysis via Dihydroxyacetone phosphate

Proteins
Glycerol-3-phosphate acyltransferase 1, mitochondrial (GPAM, Q9HCL2); Glycerol-3-phosphate dehydrogenase [NAD(+)], cytoplasmic (GPD1, P21695); 1-acyl-sn-glycerol-3-phosphate acyltransferase alpha (AGPAT1, Q99943); Diacylglycerol O-acyltransferase 1 (DGAT1, O75907); Phosphatidate phosphatase LPIN1 (LPIN1, Q14693)

Metabolites
Coenzyme A; DG(20:0/14:1(9Z)/0:0); Dihydroxyacetone phosphate; Eicosanoyl-CoA; Glycerol 3-phosphate; Hydrogen Ion; LPA(20:0/0:0); Myristoleoyl-CoA; NAD; NADH; PA(20:0/14:1(9Z)); Phosphate; TG(20:0/14:1(9Z)/18:3(6Z,9Z,12Z)); Water; gamma-Linolenoyl-CoA

Summary
A triglyceride (TG, triacylglycerol, TAG, or triacylglyceride) is an ester derived from glycerol and three fatty acids. Triglycerides are the main constituents of body fat in humans and other animals, as well as vegetable fat. They are also present in the blood to enable the bidirectional transference of adipose fat and blood glucose from the liver, and are a major component of human skin oils. (Wikipedia) De novo biosynthesis of triglycerides is also known as the phosphatidic acid pathway, and it is mainly associated with the liver and adipose tissue. All membrane-localized enzymes are coloured dark green in the image. First, dihydroxyacetone phosphate (or glycerone phosphate) from glycolysis is used by the cytosolic enzyme glycerol-3-phosphate dehydrogenase [NAD(+)] to synthesize sn-glycerol 3-phosphate. Second, the mitochondrial outer membrane enzyme glycerol-3-phosphate acyltransferase esterifies an acyl-group to the sn-1 position of sn-glycerol 3-phosphate to form 1-acyl-sn-glycerol 3-phosphate (lysophosphatidic acid or LPA). The next three steps are localized to the endoplasmic reticulum membrane. The enzyme 1-acyl-sn-glycerol-3-phosphate acyltransferase converts LPA into phosphatidic acid (1,2-diacyl-sn-glycerol 3-phosphate) by esterifying an acyl-group to the sn-2 position of the glycerol backbone. Next, magnesium-dependent phosphatidate phosphatase catalyzes the conversion of phosphatidic acid into diacylglycerol. Last, the enzyme diacylglycerol O-acyltransferase synthesizes triacylglycerol from diacylglycerol and a fatty acyl-CoA.

References
PMID 18238778, PMID 21873652, PMID 16214399, PMID 8944226, PMID 24549054, PMID 7772607, PMID 14702039, PMID 17974005

Pathway: De Novo Triacylglycerol Biosynthesis TG(20:0/14:1(9Z)/18:3(6Z,9Z,12Z)) (SMP0019033, PW019908)